One subsystem of iCHO3K_cho_generic (LewisLabUCSD/iCHO3K), a genome-scale metabolic model of an organism or community that the file does not name: 16 reactions and 28 genes.

reaction | equation | compartment | EC | gene rule | PMID
4-Nitrophenol Sulfotransferase | 3'-phosphoadenosine 5'-phosphosulfate; (2r,3s,4r,5r)-5-(6-amino-9h-purin-9-yl)-4-hydroxy-2-({[(sulfonatooxy)phosphinato]oxy}methyl)oxolan-3-yl phosphate + 4-nitrophenol → proton + adenosine 3',5'-bismonophosphate + 4-nitrophenyl sulfate | cytosol | - | 100769643 or 100764411 or 100759668 or 100759957 or 100773186 | -
Fatty acid omega-hydroxylase | proton + o2 + nicotinamide adenine dinucleotide phosphate - reduced + dodecanoate (n-c12:0) → h2o + nicotinamide adenine dinucleotide phosphate + omega hydroxy dodecanoate (n-c12:0) | cytosol | - | (100767149 or 100767921 or 100768211 or 100768783 or 100769255 or 100755384 or 100773614 or 100750743) and 107976996 | -
Fatty acid omega-hydroxylase | proton + o2 + nicotinamide adenine dinucleotide phosphate - reduced + tetradecanoate (n-c14:0) → h2o + nicotinamide adenine dinucleotide phosphate + omega hydroxy tetradecanoate (n-c14:0) | cytosol | - | 100767149 or 100767921 or 100768211 or 100768783 or 100750743 | -
Fatty acid omega-hydroxylase | proton + o2 + nicotinamide adenine dinucleotide phosphate - reduced + hexadecanoate (n-c16:0) → h2o + nicotinamide adenine dinucleotide phosphate + omega hydroxy hexadecanoate (n-c16:0) | cytosol | 1.14.13. | 100767149 or 100767921 or 100768211 or 100768783 or 100750743 | -
GapFill-R04999 | Coumarinic acid ⇌ h2o + coumarin; 2h-1-benzopyran-2-one | cytosol | - | - | -
cytochrome P450 2A6 | proton + o2 + nicotinamide adenine dinucleotide phosphate - reduced + coumarin; 2h-1-benzopyran-2-one → h2o + nicotinamide adenine dinucleotide phosphate + umbelliferone; 7-hydroxy-2h-1-benzopyran-2-one | cytosol | - | 100689034 or 100772358 | -
cytochrome P450 2C18 | proton + 0.5 o2 + nicotinamide adenine dinucleotide phosphate - reduced + antipyrene c → nicotinamide adenine dinucleotide phosphate + dmantipyrine c + methanol | cytosol | - | (100754462 or 100755851 or 100753681 or 100750508 or 100771066 or 100765891) and 107976996 | -
cytochrome P450 2C8 | proton + o2 + nicotinamide adenine dinucleotide phosphate - reduced + paclitaxel → h2o + nicotinamide adenine dinucleotide phosphate + hydroxylated taxol | cytosol | - | - | -
cytochrome P450 2C9 | proton + o2 + nicotinamide adenine dinucleotide phosphate - reduced + tolbutamide c → h2o + nicotinamide adenine dinucleotide phosphate + 4mtolbutamide c | cytosol | - | 100754177 | -
cytochrome P450 2D6 | proton + o2 + nicotinamide adenine dinucleotide phosphate - reduced + debrisoquine c → h2o + nicotinamide adenine dinucleotide phosphate + 4hdebrisoquine c | cytosol | - | 100750508 or 100771066 or 100751269 | -
cytochrome P450 2E1 | proton + o2 + nicotinamide adenine dinucleotide phosphate - reduced + 4-nitrophenol → h2o + nicotinamide adenine dinucleotide phosphate + 2,4 dihydroxy nitrophenol | cytosol | - | 100765891 | -
cytochrome P450 2F1 | proton + o2 + nicotinamide adenine dinucleotide phosphate - reduced + naphthalene → h2o + nicotinamide adenine dinucleotide phosphate + naphthalene epoxide | cytosol | - | 100771787 | -
Epoxide hydrolase | h2o + naphthalene epoxide → 1,2-dihydronaphthalene-1,2-diol | cytosol | - | 100758590 | -
Dihydrodiol dehydrogenase | nicotinamide adenine dinucleotide phosphate + 1,2-dihydronaphthalene-1,2-diol → proton + nicotinamide adenine dinucleotide phosphate - reduced + naphthalene-1,2-diol | cytosol | 1.1.1.50, 1.3.1.20 | 100753544 | -
cytochrome P450 3A5 | proton + o2 + nicotinamide adenine dinucleotide phosphate - reduced + aflatoxin c → h2o + nicotinamide adenine dinucleotide phosphate + 8,9 epxoy aflatoxin b1 | cytosol | - | (100755851 or 100766524) and 107976996 | -
cytochrome p450 4F12/4F2 | o2 + proton + nicotinamide adenine dinucleotide phosphate - reduced + ebastine c → h2o + nicotinamide adenine dinucleotide phosphate + hydroxylated ebastine | endoplasmic reticulum | - | 100766524 | -

Genes: 100753544, 100758590, 100769643, 100764411, 100759668, 100759957, 100773186, 100767149, 100767921, 100768211, 100768783, 100769255, 100755384, 100773614, 100750743, 107976996, 100689034, 100772358, 100754462, 100755851, 100753681, 100750508, 100771066, 100765891, 100754177, 100751269, 100771787, 100766524

Subsystem: CYTOCHROME METABOLISM